Mismatch repair - Klebsiella pneumoniae blaNDM-1
KEGG pathway kpb03430
Organism: Klebsiella pneumoniae blaNDM-1 (Prokaryotes > Bacteria > Enterobacteria > Klebsiella)
Projected from a reference pathway through KEGG orthologs, so not all of it need apply to this organism.
Class: Genetic Information Processing > Replication and repair

Genes:
- FH42_11490: DNA mismatch repair protein MutS [K03555]
- FH42_19210: DNA mismatch repair protein [K03572]
- FH42_12160: DNA mismatch repair protein [K03573]
- uvrD (FH42_17925): DNA-dependent helicase II [K03657; EC 5.6.2.4]
- sbcB (FH42_08465): exonuclease I [K01141; EC 3.1.11.1]
- xseA (FH42_10300): exodeoxyribonuclease VII large subunit [K03601; EC 3.1.11.6]
- FH42_22800: exodeoxyribonuclease VII small subunit [K03602; EC 3.1.11.6]
- FH42_07890: exodeoxyribonuclease X [K10857; EC 3.1.11.-]
- FH42_12580: ssDNA exonuclease RecJ [K07462; EC 3.1.-.-]
- FH42_18560: single-stranded DNA-binding protein [K03111]
- FH42_26270: single-stranded DNA-binding protein [K03111]
- dnaE (FH42_21830): DNA polymerase III subunit alpha [K02337; EC 2.7.7.7]
- FH42_16910: DNA polymerase III subunit beta [K02338; EC 2.7.7.7]
- FH42_23200: DNA polymerase III subunits gamma and tau [K02343; EC 2.7.7.7]
- holA (FH42_24405): DNA polymerase III subunit delta [K02340; EC 2.7.7.7]
- FH42_01335: DNA polymerase III subunit delta' [K02341; EC 2.7.7.7]
- FH42_22000: DNA polymerase III subunit epsilon [K02342; EC 2.7.7.7]
- FH42_26280: DNA polymerase III subunit theta [K02345; EC 2.7.7.7]
- FH42_07885: DNA polymerase III subunit theta [K02345; EC 2.7.7.7]
- FH42_19720: DNA polymerase III subunit chi [K02339; EC 2.7.7.7]
- FH42_20670: DNA polymerase III subunit psi [K02344; EC 2.7.7.7]
- ligB (FH42_16325): NAD-dependent DNA ligase LigB [K01972; EC 6.5.1.2]
- ligA (FH42_09905): NAD-dependent DNA ligase LigA [K01972; EC 6.5.1.2]
- FH42_15120: DNA adenine methylase [K06223; EC 2.1.1.72]
- FH42_25490: DNA adenine methylase [K06223; EC 2.1.1.72]
